Cardiolipin Biosynthesis CL(20:4(5Z,8Z,11Z,14Z)/16:1(9Z)/22:5(7Z,10Z,13Z,16Z,19Z)/16:1(9Z)) (SMP0095080, PW096101)

Organism: Rattus norvegicus
Category: Metabolic

Summary
Cardiolipin (CL) is an important component of the inner mitochondrial membrane where it constitutes about 20% of the total lipid composition. It is essential for the optimal function of numerous enzymes that are involved in mitochondrial energy metabolism (Wikipedia). Cardiolipin biosynthesis occurs mainly in the mitochondria, but there also exists an alternative synthesis route for CDP-diacylglycerol that takes place in the endoplasmic reticulum. This second route may supplement this pathway. All membrane-localized enzymes are coloured dark green in the image. First, dihydroxyacetone phosphate (or glycerone phosphate) from glycolysis is used by the cytosolic enzyme glycerol-3-phosphate dehydrogenase [NAD(+)] to synthesize sn-glycerol 3-phosphate. Second, the mitochondrial outer membrane enzyme glycerol-3-phosphate acyltransferase esterifies an acyl-group to the sn-1 position of sn-glycerol 3-phosphate to form 1-acyl-sn-glycerol 3-phosphate (lysophosphatidic acid or LPA). Third, the enzyme 1-acyl-sn-glycerol-3-phosphate acyltransferase converts LPA into phosphatidic acid (PA or 1,2-diacyl-sn-glycerol 3-phosphate) by esterifying an acyl-group to the sn-2 position of the glycerol backbone. PA is then transferred to the inner mitochondrial membrane to continue cardiolipin synthesis. Fourth, magnesium-dependent phosphatidate cytidylyltransferase catalyzes the conversion of PA into CDP-diacylglycerol. Fifth, CDP-diacylglycerol--glycerol-3-phosphate 3-phosphatidyltransferase synthesizes phosphatidylglycerophosphate (PGP). Sixth, phosphatidylglycerophosphatase and protein-tyrosine phosphatase dephosphorylates PGP to form phosphatidylglycerol (PG). Last, cardiolipin synthase catalyzes the synthesis of cardiolipin by transferring a phosphatidyl group from a second CDP-diacylglycerol to PG. It requires a divalent metal cation cofactor.

Reactions
1. NADH + Dihydroxyacetone phosphate + Hydrogen Ion => NAD + Glycerol 3-phosphate; enzyme: Glycerol-3-phosphate dehydrogenase [NAD(+)], cytoplasmic (Gpd1l)
2. Arachidonyl-CoA + Glycerol 3-phosphate => Coenzyme A + LPA(20:4(5Z,8Z,11Z,14Z)/0:0); enzyme: Glycerol-3-phosphate acyltransferase 2, mitochondrial (Gpat2)
3. LPA(20:4(5Z,8Z,11Z,14Z)/0:0) + Palmitoleyl-CoA => Coenzyme A + PA(20:4(5Z,8Z,11Z,14Z)/16:1(9Z)); enzyme: 1-acylglycerol-3-phosphate O-acyltransferase 1
4. Transport: PA(20:4(5Z,8Z,11Z,14Z)/16:1(9Z)) [Mitochondrial Outer Membrane] => PA(20:4(5Z,8Z,11Z,14Z)/16:1(9Z)) [Mitochondrial Inner Membrane]
5. Cytidine triphosphate + PA(20:4(5Z,8Z,11Z,14Z)/16:1(9Z)) => Pyrophosphate + CDP-DG(20:4(5Z,8Z,11Z,14Z)/16:1(9Z)); enzyme: Phosphatidate cytidylyltransferase (Cds2); EC 2.7.7.41
6. Glycerol 3-phosphate + CDP-DG(20:4(5Z,8Z,11Z,14Z)/16:1(9Z)) => Cytidine monophosphate + PGP(20:4(5Z,8Z,11Z,14Z)/16:1(9Z)); enzyme: CDP-diacylglycerol--glycerol-3-phosphate 3-phosphatidyltransferase (Pgs1); EC 2.7.8.5
7. Water + PGP(20:4(5Z,8Z,11Z,14Z)/16:1(9Z)) => PG(20:4(5Z,8Z,11Z,14Z)/16:1(9Z)) + Phosphate; enzyme: Phosphatidylglycerophosphatase and protein-tyrosine phosphatase 1 (Ptpmt1)
8. PG(20:4(5Z,8Z,11Z,14Z)/16:1(9Z)) + CDP-DG(22:5(7Z,10Z,13Z,16Z,19Z)/16:1(9Z)) => Cytidine monophosphate + CL(20:4(5Z,8Z,11Z,14Z)/16:1(9Z)/22:5(7Z,10Z,13Z,16Z,19Z)/16:1(9Z)); enzyme: Cardiolipin synthase (CMP-forming) (Crls1)

Linked pathways
Glycolysis via Dihydroxyacetone phosphate

Proteins
Phosphatidate cytidylyltransferase (Cds2, G3V8W2); Phosphatidylglycerophosphatase and protein-tyrosine phosphatase 1 (Ptpmt1, G3V7B6); CDP-diacylglycerol--glycerol-3-phosphate 3-phosphatidyltransferase (Pgs1, D4A5W8); Cardiolipin synthase (CMP-forming) (Crls1, Q5U2V5); Glycerol-3-phosphate dehydrogenase [NAD(+)] (Gpd1l, D3ZAP9); Glycerol-3-phosphate acyltransferase 2, mitochondrial (Gpat2, D3ZI76); 1-acylglycerol-3-phosphate O-acyltransferase 1

Metabolites
Arachidonyl-CoA; CDP-DG(20:4(5Z,8Z,11Z,14Z)/16:1(9Z)); CDP-DG(22:5(7Z,10Z,13Z,16Z,19Z)/16:1(9Z)); CL(20:4(5Z,8Z,11Z,14Z)/16:1(9Z)/22:5(7Z,10Z,13Z,16Z,19Z)/16:1(9Z)); Coenzyme A; Cytidine monophosphate; Cytidine triphosphate; Dihydroxyacetone phosphate; Glycerol 3-phosphate; Hydrogen Ion; LPA(20:4(5Z,8Z,11Z,14Z)/0:0); NAD; NADH; PA(20:4(5Z,8Z,11Z,14Z)/16:1(9Z)); PG(20:4(5Z,8Z,11Z,14Z)/16:1(9Z)); PGP(20:4(5Z,8Z,11Z,14Z)/16:1(9Z)); Palmitoleyl-CoA; Phosphate; Pyrophosphate; Water